Tetracycline biosynthesis in Bacillus thuringiensis MC28
Subsystem of Path2Models BMID000000142330, a genome-scale metabolic model of Bacillus thuringiensis MC28. It holds 1 reaction and 6 genes.
The model assigns no subsystems; reactions are grouped by the KEGG pathway of their KEGG reaction, so a group may be only a fragment of its pathway. Arrows are two-way because the pipeline did not curate directions.

- H(+) + malonyl-CoA(5-) + ADP + phosphate <-> acetyl-CoA(4-) + ATP + bicarbonate in the intracellular. Acetyl-CoA:carbon-dioxide ligase (ADP-forming) (EC 6.4.1.2), encoded by MC28_1730 or MC28_1731 or MC28_3476 or MC28_3477 or MC28_3878 or MC28_3879.

Genes: MC28_1730, MC28_1731, MC28_3476, MC28_3477, MC28_3878, MC28_3879